A KEGG organism pathway
Organism: Eubacterium callanderi (Prokaryotes > Bacteria > Clostridia > Eubacterium) (part 6 of 6)
The steps and any description are KEGG's general ones. This genome's genes are matched to them by orthology.

[Further reactions]
- D-Tagatose 6-phosphate <=> D-Tagatose 1,6-bisphosphate. D-Tagatose 6-phosphate + ATP <=> D-Tagatose 1,6-bisphosphate + ADP (R03236, EC 2.7.1.11). Catalysed by 6-phosphofructokinase 1: ELI_3072.
- D-Tagatose 1,6-bisphosphate <=> D-Glyceraldehyde 3-phosphate. D-Tagatose 1,6-bisphosphate <=> Glycerone phosphate + D-Glyceraldehyde 3-phosphate (R01069, EC 4.1.2.40). Catalysed by tagatose 1,6-diphosphate aldolase GatY/KbaY: ELI_0433, ELI_2470, ELI_4501.
- D-Tagatose 6-phosphate <=> D-Tagatose 1,6-bisphosphate. CTP + D-Tagatose 6-phosphate <=> CDP + D-Tagatose 1,6-bisphosphate (R03237, EC 2.7.1.11). Catalysed by 6-phosphofructokinase 1: ELI_3072.
- D-Tagatose 6-phosphate <=> D-Tagatose 1,6-bisphosphate. UTP + D-Tagatose 6-phosphate <=> UDP + D-Tagatose 1,6-bisphosphate (R03238, EC 2.7.1.11). Catalysed by 6-phosphofructokinase 1: ELI_3072.
- D-Tagatose 6-phosphate <=> D-Tagatose 1,6-bisphosphate. ITP + D-Tagatose 6-phosphate <=> IDP + D-Tagatose 1,6-bisphosphate (R03239, EC 2.7.1.11). Catalysed by 6-phosphofructokinase 1: ELI_3072.
- Glycerone <=> Glycerone phosphate. Phosphoenolpyruvate + Glycerone <=> Pyruvate + Glycerone phosphate (R01012, EC 2.7.1.121). Catalysed by phosphoenolpyruvate---glycerone phosphotransferase subunit DhaK: ELI_1078, ELI_3084, ELI_4294; phosphoenolpyruvate---glycerone phosphotransferase subunit DhaL: ELI_1080, ELI_3083, ELI_4293; phosphoenolpyruvate---glycerone phosphotransferase subunit DhaM: ELI_3082, ELI_4295.
- Glycerone <=> Glycerol. Glycerol + NAD+ <=> Glycerone + NADH + H+ (R01034, EC 1.1.1.6). Catalysed by glycerol dehydrogenase: ELI_1587, ELI_3470.
- 3'-Phosphoadenylyl sulfate <=> Adenylyl sulfate. 3'-Phosphoadenylyl sulfate + H2O <=> Adenylyl sulfate + Orthophosphate (R00508, EC 3.1.3.7). Catalysed by bifunctional oligoribonuclease and PAP phosphatase NrnA: ELI_2475.
- Galactitol <=> Galactitol 1-phosphate. Galactitol + Protein N(pi)-phospho-L-histidine <=> Galactitol 1-phosphate + Protein histidine (R05570, EC 2.7.1.200). Catalysed by galactitol PTS system EIIA component: ELI_0011, ELI_1877; galactitol PTS system EIIB component: ELI_0013, ELI_1879; galactitol PTS system EIIC component: ELI_1880.
- sn-Glycerol 3-phosphate <=> Glycerone phosphate. sn-Glycerol 3-phosphate + NAD+ <=> Glycerone phosphate + NADH + H+ (R00842, EC 1.1.1.94). Catalysed by glycerol-3-phosphate dehydrogenase (NAD(P)+): ELI_1420, ELI_3423.
- sn-Glycerol 3-phosphate <=> Glycerone phosphate. sn-Glycerol 3-phosphate + NADP+ <=> Glycerone phosphate + NADPH + H+ (R00844, EC 1.1.1.94). Catalysed by glycerol-3-phosphate dehydrogenase (NAD(P)+): ELI_1420, ELI_3423.
- sn-Glycerol 3-phosphate <=> Glycerol. ATP + Glycerol <=> ADP + sn-Glycerol 3-phosphate (R00847, EC 2.7.1.30). Catalysed by glycerol kinase: ELI_0820, ELI_0859, ELI_1594, ELI_2313, ELI_2494, ELI_2868, ELI_3086.
- sn-Glycerol 3-phosphate <=> Glycerone phosphate. sn-Glycerol 3-phosphate + FAD <=> Glycerone phosphate + FADH2 (R00848, EC 1.1.5.3). Catalysed by glycerol-3-phosphate dehydrogenase: ELI_0022, ELI_0051, ELI_0860, ELI_1595, ELI_1842, ELI_2316, ELI_2864, ELI_3033, ELI_3088, ELI_4274.
- sn-Glycerol 3-phosphate <=> 1-Acyl-sn-glycerol 3-phosphate. Acyl phosphate + sn-Glycerol 3-phosphate <=> 1-Acyl-sn-glycerol 3-phosphate + Orthophosphate (R12241, EC 2.3.1.275). Catalysed by acyl phosphate:glycerol-3-phosphate acyltransferase: ELI_2055.
- Acylglycerone phosphate <=> O-Alkylglycerone phosphate. Acylglycerone phosphate + Long-chain alcohol <=> O-Alkylglycerone phosphate + Long-chain acid anion (R04311, EC 2.5.1.26). Catalysed by alkyldihydroxyacetonephosphate synthase: ELI_0863, ELI_1598, ELI_2314, ELI_3030.
- 1,2-Diacyl-sn-glycerol <=> Phosphatidate. ATP + 1,2-Diacyl-sn-glycerol <=> ADP + Phosphatidate (R02240, EC 2.7.1.107). Catalysed by diacylglycerol kinase (ATP): ELI_2844.
- 1,2-Diacyl-sn-glycerol <=> 3-D-Glucosyl-1,2-diacylglycerol. UDP-glucose + 1,2-Diacyl-sn-glycerol <=> UDP + 3-D-Glucosyl-1,2-diacylglycerol (R02689, EC 2.4.1.315). Catalysed by processive 1,2-diacylglycerol beta-glucosyltransferase: ELI_2061, ELI_3707.
- 3-D-Glucosyl-1,2-diacylglycerol <=> Diglucosyldiacylglycerol. 3-D-Glucosyl-1,2-diacylglycerol + UDP-glucose <=> Diglucosyldiacylglycerol + UDP (R04377, EC 2.4.1.315). Catalysed by processive 1,2-diacylglycerol beta-glucosyltransferase: ELI_2061, ELI_3707.
- 1,2-Diacyl-sn-glycerol <=> 1,2-Diacyl-3-alpha-D-glucosyl-sn-glycerol. UDP-glucose + 1,2-Diacyl-sn-glycerol <=> UDP + 1,2-Diacyl-3-alpha-D-glucosyl-sn-glycerol (R10850, EC 2.4.1.337). Catalysed by 1,2-diacylglycerol 3-alpha-glucosyltransferase: ELI_3817.
- N-Acetyl-D-glucosamine 6-phosphate <=> D-Glucosamine 6-phosphate. N-Acetyl-D-glucosamine 6-phosphate + H2O <=> D-Glucosamine 6-phosphate + Acetate (R02059, EC 3.5.1.25). Catalysed by N-acetylglucosamine-6-phosphate deacetylase: ELI_4534.
- N-Acetyl-D-glucosamine 6-phosphate <=> N-Acetyl-D-mannosamine 6-phosphate (R02087, EC 5.1.3.9). Catalysed by N-acylglucosamine-6-phosphate 2-epimerase: ELI_4531.
- Ethylene glycol <=> Glycolaldehyde. Ethylene glycol + NAD+ <=> Glycolaldehyde + NADH + H+ (R01781, EC 1.1.1.77). Catalysed by lactaldehyde reductase: ELI_1743.
- Taurocholate <=> Cholic acid. Taurocholate + H2O <=> Cholic acid + Taurine (R02797, EC 3.5.1.24). Catalysed by choloylglycine hydrolase: ELI_1322, ELI_1856.
- Glycocholate <=> Cholic acid. Glycocholate + H2O <=> Cholic acid + Glycine (R05835, EC 3.5.1.24). Catalysed by choloylglycine hydrolase: ELI_1322, ELI_1856.
- CDP-diacylglycerol <=> Phosphatidylglycerophosphate. CDP-diacylglycerol + sn-Glycerol 3-phosphate <=> CMP + Phosphatidylglycerophosphate (R01801, EC 2.7.8.5). Catalysed by CDP-diacylglycerol---glycerol-3-phosphate 3-phosphatidyltransferase: ELI_2067.
- CDP-diacylglycerol + Phosphatidylglycerol <=> Cardiolipin. Phosphatidylglycerol + CDP-diacylglycerol <=> Cardiolipin + CMP (R02030, EC 2.7.8.41). Catalysed by cardiolipin synthase (CMP-forming): ELI_2356.
- Cardiolipin <=> Phosphatidylglycerol. 2 Phosphatidylglycerol <=> Cardiolipin + Glycerol (R07390, EC 2.7.8.-). Catalysed by cardiolipin synthase A/B: ELI_3611.
- D-Glucose 6-phosphate <=> D-Glucose. ATP + D-Glucose <=> ADP + D-Glucose 6-phosphate (R00299, EC 2.7.1.2). Catalysed by glucokinase: ELI_4323.
- D-Glucose 6-phosphate <=> D-Fructose 6-phosphate (R00771, EC 5.3.1.9). Catalysed by glucose-6-phosphate isomerase: ELI_1509.
- Cys-Gly <=> Glycine + L-Cysteine. Cys-Gly + H2O <=> L-Cysteine + Glycine (R00899, EC 3.4.13.-). Catalysed by dipeptidase D: ELI_3170.
- R-S-Cysteinylglycine <=> S-Substituted L-cysteine. R-S-Cysteinylglycine + H2O <=> S-Substituted L-cysteine + Glycine (R04951, EC 3.4.13.-). Catalysed by dipeptidase D: ELI_3170.
- Glutathione disulfide <=> Glutathione. Hydrogen peroxide + 2 Glutathione <=> Glutathione disulfide + 2 H2O (R00274, EC 1.11.1.9). Catalysed by glutathione peroxidase: ELI_0912.
- L-Fucose <=> L-Fuculose (R03163, EC 5.3.1.25, 5.3.1.3). Catalysed by L-fucose/D-arabinose isomerase: ELI_2938.
- L-Fuculose 1-phosphate <=> Glycerone phosphate. L-Fuculose 1-phosphate <=> Glycerone phosphate + (S)-Lactaldehyde (R02262, EC 4.1.2.17). Catalysed by L-fuculose-phosphate aldolase: ELI_0530, ELI_0531.
- Nitroalkane <=> Nitrite. Ethylnitronate + Oxygen + Reduced FMN <=> Acetaldehyde + Nitrite + FMN + H2O (R00025, EC 1.13.12.16). Catalysed by nitronate monooxygenase: ELI_1612.
- ITP <=> IMP. ITP + H2O <=> IMP + Diphosphate (R00720, EC 3.6.1.66). Catalysed by XTP/dITP diphosphohydrolase: ELI_0950.
- Maltose 6'-phosphate <=> D-Glucose 6-phosphate. H2O + Maltose 6'-phosphate <=> D-Glucose + D-Glucose 6-phosphate (R00838, EC 3.2.1.122). Catalysed by maltose-6'-phosphate glucosidase: ELI_1179.
- D-Sorbitol <=> D-Fructose. D-Sorbitol + NAD+ <=> D-Fructose + NADH + H+ (R00875, EC 1.1.1.14). Catalysed by L-iditol 2-dehydrogenase: ELI_0046, ELI_0054, ELI_0055, ELI_1635, ELI_4238.
- D-Ribose <=> D-Ribose 5-phosphate. ATP + D-Ribose <=> ADP + D-Ribose 5-phosphate (R01051, EC 2.7.1.15). Catalysed by ribokinase: ELI_1016.
- ADP-ribose <=> D-Ribose 5-phosphate. ADP-ribose + H2O <=> AMP + D-Ribose 5-phosphate (R01054, EC 3.6.1.13, 3.6.1.-). Catalysed by ADP-ribose diphosphatase: ELI_0246, ELI_2519.
- Butanoylphosphate <=> Butanoyl-CoA. Butanoyl-CoA + Orthophosphate <=> CoA + Butanoylphosphate (R01174, EC 2.3.1.19). Catalysed by phosphate butyryltransferase: ELI_0834, ELI_3961.
- O-Acetyl-L-homoserine <=> L-Homocysteine. O-Acetyl-L-homoserine + Hydrogen sulfide <=> L-Homocysteine + Acetate (R01287, EC 2.5.1.49). Catalysed by O-acetylhomoserine (thiol)-lyase: ELI_0126.
- 2-Oxosuccinamate <=> Oxaloacetate. 2-Oxosuccinamate + H2O <=> Oxaloacetate + Ammonia (R00348, EC 3.5.1.3). Catalysed by omega-amidase: ELI_2142.
- Deoxycytidine <=> dCMP. dCMP + H2O <=> Deoxycytidine + Orthophosphate (R01664, EC 3.1.3.5). Catalysed by 5'-nucleotidase: ELI_0025; 5'-nucleotidase / UDP-sugar diphosphatase: ELI_0699, ELI_0849, ELI_1167, ELI_2095, ELI_3471.
- Pyridoxal <=> Pyridoxamine. Pyridoxamine + H2O + Oxygen <=> Pyridoxal + Ammonia + Hydrogen peroxide (R01710, EC 1.4.3.5). Catalysed by pyridoxamine 5'-phosphate oxidase: ELI_2115.
- Pyridoxal <=> Pyridoxine. Pyridoxine + Oxygen <=> Pyridoxal + Hydrogen peroxide (R01711, EC 1.4.3.5). Catalysed by pyridoxamine 5'-phosphate oxidase: ELI_2115.
- (R)-S-Lactoylglutathione <=> (R)-Lactate. (R)-S-Lactoylglutathione + H2O <=> Glutathione + (R)-Lactate (R01736, EC 3.1.2.6). Catalysed by hydroxyacylglutathione hydrolase: ELI_3514.
- O-Acetyl-L-homoserine <=> L-Homoserine. Acetyl-CoA + L-Homoserine <=> CoA + O-Acetyl-L-homoserine (R01776, EC 2.3.1.31). Catalysed by homoserine O-succinyltransferase/O-acetyltransferase: ELI_0124.
- O-Acetyl-L-homoserine <=> L-Homocysteine. O-Acetyl-L-homoserine + Thiosulfate + Thioredoxin + H+ <=> L-Homocysteine + Sulfite + Thioredoxin disulfide + Acetate (R02026). Catalysed by cystathionine gamma-synthase: ELI_3636; O-acetylhomoserine (thiol)-lyase: ELI_0126.
- Propane-1,2-diol <=> (S)-Lactaldehyde. Propane-1,2-diol + NAD+ <=> (S)-Lactaldehyde + NADH + H+ (R02257, EC 1.1.1.77). Catalysed by lactaldehyde reductase: ELI_1743.
- (S)-Lactaldehyde <=> Methylglyoxal. (S)-Lactaldehyde + NAD+ <=> Methylglyoxal + NADH + H+ (R10715, EC 1.1.1.6). Catalysed by glycerol dehydrogenase: ELI_1587, ELI_3470.
- Nicotinamide-beta-riboside <=> Nicotinamide D-ribonucleotide. Nicotinamide D-ribonucleotide + H2O <=> Nicotinamide-beta-riboside + Orthophosphate (R02323, EC 3.1.3.5). Catalysed by 5'-nucleotidase: ELI_0025; 5'-nucleotidase / UDP-sugar diphosphatase: ELI_0699, ELI_0849, ELI_1167, ELI_2095, ELI_3471.
- Nicotinamide D-ribonucleotide <=> NAD+. NAD+ + H2O <=> AMP + Nicotinamide D-ribonucleotide (R00103, EC 3.6.1.22). Catalysed by NAD+ diphosphatase: ELI_0971.
- Nicotinamide D-ribonucleotide <=> NAD+. ATP + Nicotinamide D-ribonucleotide <=> Diphosphate + NAD+ (R00137, EC 2.7.7.18). Catalysed by nicotinate-nucleotide adenylyltransferase: ELI_1686.
- Propane-1,2-diol <=> Propanal. Propane-1,2-diol <=> Propanal + H2O (R02376, EC 4.2.1.28). Catalysed by propanediol dehydratase large subunit: ELI_4083; propanediol dehydratase medium subunit: ELI_4082; propanediol dehydratase small subunit: ELI_4081.
- Propane-1-ol <=> Propanal. Propane-1-ol + NAD+ <=> Propanal + NADH + H+ (R02377, EC 1.1.1.202). Catalysed by 1-propanol dehydrogenase: ELI_2746.
- Deoxyuridine <=> dUMP. dUMP + H2O <=> Deoxyuridine + Orthophosphate (R02102, EC 3.1.3.5). Catalysed by 5'-nucleotidase: ELI_0025; 5'-nucleotidase / UDP-sugar diphosphatase: ELI_0699, ELI_0849, ELI_1167, ELI_2095, ELI_3471.
- (R)-S-Lactoylglutathione <=> Methylglyoxal. (R)-S-Lactoylglutathione <=> Glutathione + Methylglyoxal (R02530, EC 4.4.1.5). Catalysed by lactoylglutathione lyase: ELI_0152, ELI_2841.
- Mannitol <=> D-Mannitol 1-phosphate. Protein N(pi)-phospho-L-histidine + Mannitol <=> Protein histidine + D-Mannitol 1-phosphate (R02704, EC 2.7.1.197). Catalysed by mannitol PTS system EIICBA or EIICB component: ELI_0427.
- beta-D-Fructose 6-phosphate <=> alpha-D-Glucose 6-phosphate. alpha-D-Glucose 6-phosphate <=> beta-D-Fructose 6-phosphate (R02740, EC 5.3.1.9). Catalysed by glucose-6-phosphate isomerase: ELI_1509.
- 2-Deoxy-D-ribose 5-phosphate <=> D-Glyceraldehyde 3-phosphate. 2-Deoxy-D-ribose 5-phosphate <=> D-Glyceraldehyde 3-phosphate + Acetaldehyde (R01066, EC 4.1.2.4). Catalysed by deoxyribose-phosphate aldolase: ELI_0044, ELI_0052, ELI_0581, ELI_1830, ELI_1942, ELI_3923, ELI_3924, ELI_3925, ELI_3926.
- 2-Deoxy-D-ribose 5-phosphate <=> Deoxyribose. 2-Deoxy-D-ribose 5-phosphate + ADP <=> Deoxyribose + ATP (R02750, EC 2.7.1.15). Catalysed by ribokinase: ELI_1016.
- 3-Oxoacyl-[acyl-carrier protein] <=> (3R)-3-Hydroxyacyl-[acyl-carrier protein]. (3R)-3-Hydroxyacyl-[acyl-carrier protein] + NADP+ <=> 3-Oxoacyl-[acyl-carrier protein] + NADPH + H+ (R02767, EC 1.1.1.100). Catalysed by 3-oxoacyl-[acyl-carrier protein] reductase: ELI_0582, ELI_1614, ELI_2865.
- (3R)-3-Hydroxyacyl-[acyl-carrier protein] <=> trans-2,3-Dehydroacyl-[acyl-carrier protein]. (3R)-3-Hydroxyacyl-[acyl-carrier protein] <=> trans-2,3-Dehydroacyl-[acyl-carrier protein] + H2O (R10208, EC 4.2.1.59). Catalysed by 3-hydroxyacyl-[acyl-carrier-protein] dehydratase: ELI_1616.
- UDP-N-acetylmuramoyl-L-alanine <=> UDP-N-acetylmuramoyl-L-alanyl-D-glutamate. ATP + UDP-N-acetylmuramoyl-L-alanine + D-Glutamate <=> ADP + Orthophosphate + UDP-N-acetylmuramoyl-L-alanyl-D-glutamate (R02783, EC 6.3.2.9). Catalysed by UDP-N-acetylmuramoylalanine--D-glutamate ligase: ELI_2528.
- UDP-N-acetylmuramoyl-L-alanyl-gamma-D-glutamyl-L-lysine <=> UDPMurNAc(oyl-L-Ala-D-gamma-Glu-L-Lys-D-Ala-D-Ala). ATP + UDP-N-acetylmuramoyl-L-alanyl-gamma-D-glutamyl-L-lysine + D-Alanyl-D-alanine <=> ADP + Orthophosphate + UDPMurNAc(oyl-L-Ala-D-gamma-Glu-L-Lys-D-Ala-D-Ala) (R04573, EC 6.3.2.10). Catalysed by UDP-N-acetylmuramoyl-tripeptide--D-alanyl-D-alanine ligase: ELI_2530.
- UDPMurNAc(oyl-L-Ala-D-gamma-Glu-L-Lys-D-Ala-D-Ala) <=> MurAc(oyl-L-Ala-D-gamma-Glu-L-Lys-D-Ala-D-Ala)-diphospho-undecaprenol. UDPMurNAc(oyl-L-Ala-D-gamma-Glu-L-Lys-D-Ala-D-Ala) + di-trans,poly-cis-Undecaprenyl phosphate <=> UMP + MurAc(oyl-L-Ala-D-gamma-Glu-L-Lys-D-Ala-D-Ala)-diphospho-undecaprenol (R05629, EC 2.7.8.13). Catalysed by phospho-N-acetylmuramoyl-pentapeptide-transferase: ELI_2529.
- MurAc(oyl-L-Ala-D-gamma-Glu-L-Lys-D-Ala-D-Ala)-diphospho-undecaprenol <=> Undecaprenyl-diphospho-N-acetylmuramoyl-(N-acetylglucosamine)-L-alanyl-gamma-D-glutamyl-L-lysyl-D-alanyl-D-alanine. MurAc(oyl-L-Ala-D-gamma-Glu-L-Lys-D-Ala-D-Ala)-diphospho-undecaprenol + UDP-N-acetyl-alpha-D-glucosamine <=> Undecaprenyl-diphospho-N-acetylmuramoyl-(N-acetylglucosamine)-L-alanyl-gamma-D-glutamyl-L-lysyl-D-alanyl-D-alanine + UDP (R05662, EC 2.4.1.227). Catalysed by UDP-N-acetylglucosamine--N-acetylmuramyl-(pentapeptide) pyrophosphoryl-undecaprenol N-acetylglucosamine transferase: ELI_2526.
- Undecaprenyl-diphospho-N-acetylmuramoyl-(N-acetylglucosamine)-L-alanyl-gamma-D-glutamyl-L-lysyl-D-alanyl-D-alanine <=> Undecaprenyl-diphospho-N-acetylmuramoyl-(N-acetylglucosamine)-L-alanyl-D-isoglutaminyl-L-lysyl-D-alanyl-D-alanine. ATP + Undecaprenyl-diphospho-N-acetylmuramoyl-(N-acetylglucosamine)-L-alanyl-gamma-D-glutamyl-L-lysyl-D-alanyl-D-alanine + Ammonia <=> ADP + Orthophosphate + Undecaprenyl-diphospho-N-acetylmuramoyl-(N-acetylglucosamine)-L-alanyl-D-isoglutaminyl-L-lysyl-D-alanyl-D-alanine (R05030, EC 6.3.5.13). Catalysed by lipid II isoglutaminyl synthase (glutamine-hydrolysing): ELI_2202; lipid II isoglutaminyl synthase (glutamine-hydrolysing): ELI_2201.
- XTP <=> Xanthosine 5'-phosphate. XTP + H2O <=> Xanthosine 5'-phosphate + Diphosphate (R02720, EC 3.6.1.66). Catalysed by XTP/dITP diphosphohydrolase: ELI_0950.
- Pantetheine <=> Pantetheine 4'-phosphate. ATP + Pantetheine <=> ADP + Pantetheine 4'-phosphate (R02971, EC 2.7.1.33). Catalysed by type III pantothenate kinase: ELI_3779.
- Vinylacetyl-CoA <=> Crotonoyl-CoA (R03031, EC 5.3.3.3). Catalysed by 4-hydroxybutyryl-CoA dehydratase / vinylacetyl-CoA-Delta-isomerase: ELI_0281.
- UDP-N-acetylmuramoyl-L-alanine <=> UDP-N-acetylmuramate. ATP + UDP-N-acetylmuramate + L-Alanine <=> ADP + Orthophosphate + UDP-N-acetylmuramoyl-L-alanine (R03193, EC 6.3.2.8). Catalysed by UDP-N-acetylmuramate--alanine ligase: ELI_3802.
- O-Acetyl-L-homoserine <=> L-Cystathionine. O-Acetyl-L-homoserine + L-Cysteine <=> L-Cystathionine + Acetate (R03217, EC 2.5.1.48). Catalysed by cystathionine gamma-synthase: ELI_3636.
- 2-Carboxy-2,5-dihydro-5-oxofuran-2-acetate <=> 2-Oxo-2,3-dihydrofuran-5-acetate. 2-Carboxy-2,5-dihydro-5-oxofuran-2-acetate <=> 2-Oxo-2,3-dihydrofuran-5-acetate + CO2 (R03470, EC 4.1.1.44). Catalysed by 4-carboxymuconolactone decarboxylase: ELI_1135, ELI_4485.
- 2',3'-Cyclic AMP <=> 3'-AMP. 2',3'-Cyclic AMP + H2O <=> 3'-AMP (R03537, EC 3.1.4.16). Catalysed by 2',3'-cyclic-nucleotide 2'-phosphodiesterase: ELI_1217.
- 2',3'-Cyclic UMP <=> 3'-UMP. 2',3'-Cyclic UMP + H2O <=> 3'-UMP (R03538, EC 3.1.4.16). Catalysed by 2',3'-cyclic-nucleotide 2'-phosphodiesterase: ELI_1217.
- Carbamate <=> Carbamoyl phosphate. ATP + Carbamate <=> ADP + Carbamoyl phosphate (R01395, EC 2.7.2.2, 6.3.5.5). Catalysed by carbamate kinase: ELI_2441; carbamoyl-phosphate synthase large subunit: ELI_3885; carbamoyl-phosphate synthase small subunit: ELI_3886.
- D-Allose 6-phosphate <=> D-Allulose 6-phosphate (R09030, EC 5.3.1.6). Catalysed by ribose 5-phosphate isomerase B: ELI_4124, ELI_4297.
- Hydrogen selenide <=> Selenophosphoric acid. ATP + Hydrogen selenide + H2O <=> AMP + Selenophosphoric acid + Orthophosphate (R03595, EC 2.7.9.3). Catalysed by selenide, water dikinase: ELI_2433.
- Glutaminyl-tRNA <=> L-Glutamine. ATP + L-Glutamine + tRNA(Gln) <=> AMP + Diphosphate + Glutaminyl-tRNA (R03652, EC 6.1.1.18). Catalysed by glutaminyl-tRNA synthetase: ELI_2375.
- Glutaminyl-tRNA <=> L-Glutamyl-tRNA(Gln). Glutaminyl-tRNA + L-Glutamate + Orthophosphate + ADP <=> L-Glutamyl-tRNA(Gln) + L-Glutamine + ATP + H2O (R03905, EC 6.3.5.7). Catalysed by aspartyl-tRNA(Asn)/glutamyl-tRNA(Gln) amidotransferase subunit A: ELI_0947; aspartyl-tRNA(Asn)/glutamyl-tRNA(Gln) amidotransferase subunit B: ELI_0948; aspartyl-tRNA(Asn)/glutamyl-tRNA(Gln) amidotransferase subunit C: ELI_0946.
- L-Glutamyl-tRNA(Gln) <=> L-Glutamate. ATP + L-Glutamate + tRNA(Gln) <=> AMP + Diphosphate + L-Glutamyl-tRNA(Gln) (R03651, EC 6.1.1.24). Catalysed by nondiscriminating glutamyl-tRNA synthetase: ELI_3521.
- 2',3'-Cyclic CMP <=> 3'-CMP. 2',3'-Cyclic CMP + H2O <=> 3'-CMP (R03929, EC 3.1.4.16). Catalysed by 2',3'-cyclic-nucleotide 2'-phosphodiesterase: ELI_1217.
- 2-Aminoethylphosphonate <=> Phosphonoacetaldehyde. 2-Aminoethylphosphonate + Pyruvate <=> Phosphonoacetaldehyde + L-Alanine (R04152, EC 2.6.1.37). Catalysed by 2-aminoethylphosphonate-pyruvate transaminase: ELI_2328.
- 2-Methylbut-2-enoyl-CoA <=> (S)-2-Methylbutanoyl-CoA. (S)-2-Methylbutanoyl-CoA + Acceptor <=> 2-Methylbut-2-enoyl-CoA + Reduced acceptor (R03172, EC 1.3.8.1). Catalysed by butyryl-CoA dehydrogenase: ELI_0540, ELI_3771.
- L-Selenocysteine <=> L-Selenocystathionine. O-Phosphorylhomoserine + L-Selenocysteine <=> L-Selenocystathionine + Orthophosphate (R04944, EC 2.5.1.48). Catalysed by cystathionine gamma-synthase: ELI_3636.
- L-Selenocystathionine <=> Selenohomocysteine. L-Selenocystathionine + H2O <=> Selenohomocysteine + Ammonia + Pyruvate (R04941, EC 4.4.1.13). Catalysed by cysteine-S-conjugate beta-lyase: ELI_3637.
- Selenohomocysteine <=> L-Selenomethionine. Selenohomocysteine + 5-Methyltetrahydropteroyltri-L-glutamate <=> L-Selenomethionine + Tetrahydropteroyltri-L-glutamate (R09365, EC 2.1.1.13). Catalysed by 5-methyltetrahydrofolate--homocysteine methyltransferase: ELI_3641.
- L-Selenomethionine <=> Selenomethionyl-tRNA(Met). ATP + L-Selenomethionine + tRNA(Met) <=> AMP + Diphosphate + Selenomethionyl-tRNA(Met) (R04773, EC 6.1.1.10). Catalysed by methionyl-tRNA synthetase: ELI_0293, ELI_4572.
- L-Selenocysteine <=> L-Selenocystathionine. O-Succinyl-L-homoserine + L-Selenocysteine <=> L-Selenocystathionine + Succinate (R04946, EC 2.5.1.48). Catalysed by cystathionine gamma-synthase: ELI_3636.
- 2',3'-Cyclic GMP <=> Guanosine 3'-phosphate. 2',3'-Cyclic GMP + H2O <=> Guanosine 3'-phosphate (R05135, EC 3.1.4.16). Catalysed by 2',3'-cyclic-nucleotide 2'-phosphodiesterase: ELI_1217.
- Chloroacetic acid <=> Glycolate. Chloroacetic acid + H2O <=> Glycolate + Hydrochloric acid (R05287, EC 3.8.1.2). Catalysed by 2-haloacid dehalogenase: ELI_2163.
- Cobalt-precorrin 3 <=> Cobalt-precorrin 4. Cobalt-precorrin 3 + S-Adenosyl-L-methionine <=> Cobalt-precorrin 4 + S-Adenosyl-L-homocysteine (R05809, EC 2.1.1.131). Catalysed by precorrin-3B C17-methyltransferase / cobalt-factor III methyltransferase: ELI_0778.
- D-Sorbitol <=> Sorbitol 6-phosphate. Protein N(pi)-phospho-L-histidine + D-Sorbitol <=> Protein histidine + Sorbitol 6-phosphate (R05820, EC 2.7.1.198). Catalysed by glucitol/sorbitol PTS system EIIA component: ELI_0168, ELI_2463; glucitol/sorbitol PTS system EIIB component: ELI_0167, ELI_2464; glucitol/sorbitol PTS system EIIC component: ELI_0166, ELI_2465.
- Sorbitol 6-phosphate <=> Sorbose 1-phosphate. Sorbitol 6-phosphate + NADP+ <=> Sorbose 1-phosphate + NADPH + H+ (R03234, EC 1.1.1.-). Catalysed by L-sorbose 1-phosphate reductase: ELI_0428.
- L-Allothreonine <=> Glycine. L-Allothreonine <=> Glycine + Acetaldehyde (R06171, EC 4.1.2.48). Catalysed by threonine aldolase: ELI_2167.
- (R)-Lipoate <=> Lipoyl-AMP. ATP + (R)-Lipoate <=> Diphosphate + Lipoyl-AMP (R07770, EC 6.3.1.20). Catalysed by lipoate---protein ligase: ELI_1701.
- Linamarin <=> Acetone cyanohydrin. Linamarin + H2O <=> Acetone cyanohydrin + beta-D-Glucose (R10040, EC 3.2.1.21). Catalysed by beta-glucosidase: ELI_1031.
- Propan-2-ol <=> Acetone. Propan-2-ol + NAD+ <=> Acetone + NADH + H+ (R10703, EC 1.1.1.-). Catalysed by alcohol dehydrogenase: ELI_2986.
- Propane-1,2-diol <=> Hydroxyacetone. Propane-1,2-diol + NAD+ <=> Hydroxyacetone + NADH + H+ (R10717, EC 1.1.1.6). Catalysed by glycerol dehydrogenase: ELI_1587, ELI_3470.
- (S)-2-Aminobutanoate <=> 2-Oxobutanoate. (S)-2-Aminobutanoate + 2-Oxoglutarate <=> 2-Oxobutanoate + L-Glutamate (R10991, EC 2.6.1.42). Catalysed by branched-chain amino acid aminotransferase: ELI_0178, ELI_1801.
- (R)-Lipoate <=> Enzyme N6-(lipoyl)lysine. ATP + (R)-Lipoate + [Lipoyl-carrier protein]-L-lysine <=> Protein N6-(lipoyl)lysine + AMP + Diphosphate (R11143, EC 6.3.1.20). Catalysed by lipoate---protein ligase: ELI_1701.
- Acyl-[acyl-carrier protein] <=> Acyl phosphate. Acyl-[acyl-carrier protein] + Orthophosphate <=> Acyl phosphate + Acyl-carrier protein (R12240, EC 2.3.1.274). Catalysed by phosphate acyltransferase: ELI_2890.
- (R)-Lipoate <=> Lipoylprotein. ATP + (R)-Lipoate + Glycine cleavage system H <=> Lipoylprotein + AMP + Diphosphate (R12433, EC 6.3.1.20). Catalysed by lipoate---protein ligase: ELI_1701.
- Dihydrolipoate <=> Dihydrolipoyl-AMP. ATP + Dihydrolipoate <=> Dihydrolipoyl-AMP + Diphosphate (R12434). Catalysed by lipoate---protein ligase: ELI_1701.
- Daidzin <=> Daidzein. Daidzin + H2O <=> Daidzein + beta-D-Glucose (R13051, EC 3.2.1.21). Catalysed by beta-glucosidase: ELI_1031.
- Acyl-[acyl-carrier protein] + Malonyl-[acyl-carrier protein] <=> 3-Oxoacyl-[acyl-carrier protein] + CO2 + Acyl-carrier protein (R02768, EC 2.3.1.179). Catalysed by 3-oxoacyl-[acyl-carrier-protein] synthase II: ELI_1615.

[Other genes on the map]
- ELI_2184: hypothetical protein [K02107]
- ELI_2424: hypothetical protein [K02107]
- ELI_2190: ATP synthase [K02117; EC 7.1.2.2, 7.2.2.1]
- ELI_2418: V-type ATP synthase subunit A [K02117; EC 7.1.2.2, 7.2.2.1]
- ELI_2191: sodium-transporting two-sector ATPase [K02118]
- ELI_2417: H(+)-transporting two-sector ATPase [K02118]
- ELI_2188: V-type ATP synthase subunit C [K02119]
- ELI_2423: H(+)-transporting two-sector ATPase [K02119]
- ELI_2192: hypothetical protein [K02120]
- ELI_2416: V-type ATPase [K02120]
- ELI_2187: V-type ATP synthase subunit E [K02121]
- ELI_2189: ATP synthase F subunit [K02122]
- ELI_2185: V-type ATPase 116 kDa subunit [K02123]
- ELI_2422: V-type sodium ATP synthase subunit I [K02123]
- ELI_2186: hypothetical protein [K02124]
- ELI_2421: V-type sodium ATP synthase subunit K [K02124]
- ELI_4533: hypothetical protein [K02564; EC 3.5.99.6]
- ELI_2665: hypothetical protein [K05366; EC 2.4.99.28, 3.4.16.4]
- ELI_3535: hypothetical protein [K05366; EC 2.4.99.28, 3.4.16.4]
- ELI_1497: D-alanyl-D-alanine carboxypeptidase [K07258; EC 3.4.16.4]
- ELI_3287: hypothetical protein [K07258; EC 3.4.16.4]
- ELI_3595: peptidase M15B and M15C DD-carboxypeptidase VanY/endolysin [K07260; EC 3.4.17.14]
- ELI_2531: hypothetical protein [K08384]
- ELI_0962: amidinotransferase family protein [K28013; EC 4.3.1.12]
- ELI_4162: FAH family protein [K29029; EC 5.3.2.2]

This pathway is Metabolic pathways - Eubacterium callanderi.
KEGG pathway elm01100

[Modules complete in this genome]
- Valine/isoleucine biosynthesis, pyruvate => valine / 2-oxobutanoate => isoleucine (M00019)
- Cysteine biosynthesis, serine => cysteine (M00021)
- Tryptophan biosynthesis, chorismate => tryptophan (M00023)
- Histidine biosynthesis, PRPP => histidine (M00026)
- Ornithine biosynthesis, glutamate => ornithine (M00028)
- De novo pyrimidine biosynthesis, glutamine (+ PRPP) => UMP (M00051)
- C1-unit interconversion, prokaryotes (M00140)
- Citrate cycle, first carbon oxidation, oxaloacetate => 2-oxoglutarate (M00010)
- Glycolysis, core module involving three-carbon compounds (M00002)
- PRPP biosynthesis, ribose-5P => PRPP (M00005)
- Glycolysis (Embden-Meyerhof pathway), glucose => pyruvate (M00001)
- NAD biosynthesis, aspartate => quinolinate => NAD (M00115)
- Pentose phosphate pathway, non-oxidative phase, fructose-6P => ribose-5P (M00007)
- Proline biosynthesis, glutamate => proline (M00015)
- Lysine biosynthesis, succinyl-DAP pathway, aspartate => lysine (M00016)
- Methionine biosynthesis, aspartate => homoserine => methionine (M00017)
- Threonine biosynthesis, aspartate => homoserine => threonine (M00018)
- Coenzyme A biosynthesis, pantothenate => CoA (M00120)
- UDP-Glc biosynthesis, Glc => UDP-Glc (M00549)
- Isoleucine biosynthesis, threonine => 2-oxobutanoate => isoleucine (M00570)
- V/A-type ATPase, prokaryotes (M00159)
- Phosphate acetyltransferase-acetate kinase pathway, acetyl-CoA => acetate (M00579)
- Fatty acid biosynthesis, initiation (M00082)
- Fatty acid biosynthesis, elongation (M00083)
- Pyruvate oxidation, pyruvate => acetyl-CoA (M00307)
- Arginine biosynthesis, ornithine => arginine (M00844)
- dTDP-L-Rha biosynthesis, Glc-1P => dTDP-L-Rha (M00793)
- Glycogen biosynthesis, glucose-1P => glycogen/starch (M00854)
- UDP-L-FucNAc biosynthesis, UDP-GlcNAc => UDP-L-FucNAc (M00923)
- UDP-GlcNAc biosynthesis, prokaryotes, Fru-6P => UDP-GlcNAc (M00909)
- Thiamine salvage pathway, HMP/HET => TMP (M00899)
- Cobalamin biosynthesis, anaerobic, uroporphyrinogen III => sirohydrochlorin => cobyrinate a,c-diamide (M00924)
- UDP-MurNAc biosynthesis, Fru-6P => UDP-MurNAc (M00995)
- UDP-GalNAcA biosynthesis, UDP-GlcNAc => UDP-GalNAcA (M01036)
- UDP-GlcA/GalA biosynthesis, UDP-Glc => UDP-GlcA => UDP-GalA (M00999)
- UDP-ManNAc3NAcA biosynthesis, UDP-GlcNAc => UDP-ManNAc3NAcA (M01035)
- dTDP-Qui3NAc biosynthesis, Glc-1P => dTDP-Qui3NAc (M01024)

[Related pathways]
- Glycolysis / Gluconeogenesis; Citrate cycle (TCA cycle); Pentose phosphate pathway; Pentose and glucuronate interconversions; Fructose and mannose metabolism; Galactose metabolism; Ascorbate and aldarate metabolism; Fatty acid biosynthesis; Fatty acid degradation; Secondary bile acid biosynthesis; Oxidative phosphorylation; Arginine biosynthesis; Purine metabolism; Pyrimidine metabolism; Alanine, aspartate and glutamate metabolism; Glycine, serine and threonine metabolism; Monobactam biosynthesis; Cysteine and methionine metabolism; Valine, leucine and isoleucine degradation; Valine, leucine and isoleucine biosynthesis; Lysine biosynthesis; Lysine degradation; Arginine and proline metabolism; Carbapenem biosynthesis; Histidine metabolism; Tyrosine metabolism; Phenylalanine metabolism; Benzoate degradation; Tryptophan metabolism; Phenylalanine, tyrosine and tryptophan biosynthesis; Novobiocin biosynthesis; beta-Alanine metabolism; Taurine and hypotaurine metabolism; Phosphonate and phosphinate metabolism; Selenocompound metabolism; Cyanoamino acid metabolism; D-Amino acid metabolism; Glutathione metabolism; Starch and sucrose metabolism; Other types of O-glycan biosynthesis; Mannose type O-glycan biosynthesis; Amino sugar and nucleotide sugar metabolism; Streptomycin biosynthesis; Polyketide sugar unit biosynthesis; Acarbose and validamycin biosynthesis; O-Antigen nucleotide sugar biosynthesis; Exopolysaccharide biosynthesis; Peptidoglycan biosynthesis; Teichoic acid biosynthesis; Glycerolipid metabolism; Glycerophospholipid metabolism; Pyruvate metabolism; Chloroalkane and chloroalkene degradation; Glyoxylate and dicarboxylate metabolism; Nitrotoluene degradation; Propanoate metabolism; Butanoate metabolism; C5-Branched dibasic acid metabolism; One carbon pool by folate; Methane metabolism; Carbon fixation by Calvin cycle; Other carbon fixation pathways; Thiamine metabolism; Riboflavin metabolism; Vitamin B6 metabolism; Nicotinate and nicotinamide metabolism; Pantothenate and CoA biosynthesis; Biotin metabolism; Lipoic acid metabolism; Folate biosynthesis; Porphyrin metabolism; Terpenoid backbone biosynthesis; Carotenoid biosynthesis; Nitrogen metabolism; Sulfur metabolism; Degradation of flavonoids; Biosynthesis of various plant secondary metabolites
